A KEGG organism pathway
Organism: Geobacter anodireducens (Prokaryotes > Bacteria > Thermodesulfobacteriota > Geobacter)
Derived from the reference map by orthology, which does not show that the pathway is active here.
Only part of this genome's gene assignments is listed here.

Reaction sequence 1 (genes listed for only part of it)
1. UDP <=> dUDP. Reaction R02018.
2. dUDP <=> dUTP. ATP + dUDP <=> ADP + dUTP (R02331, EC 2.7.4.6). Catalysed by nucleoside-diphosphate kinase: A2G06_11245.
3. dUTP => dUMP. dUTP + H2O <=> dUMP + Diphosphate (R02100, EC 3.6.1.23). Catalysed by dUTP diphosphatase: A2G06_09025.
4. dUMP => dTMP. 5,10-Methylenetetrahydrofolate + dUMP + NADPH + H+ <=> Tetrahydrofolate + dTMP + NADP+ (R06613, EC 2.1.1.148). Catalysed by thymidylate synthase (FAD): A2G06_14615.
5. dTMP => dTDP. ATP + dTMP <=> ADP + dTDP (R02094, EC 2.7.4.9). Catalysed by dTMP kinase: A2G06_06175, A2G06_15440.
6. dTDP <=> dTTP. ATP + dTDP <=> ADP + dTTP (R02093, EC 2.7.4.6). Catalysed by nucleoside-diphosphate kinase: A2G06_11245.

Reaction sequence 2 (genes listed for only part of it)
1. IMP => Xanthosine 5'-phosphate. IMP + NAD+ + H2O <=> Xanthosine 5'-phosphate + NADH + H+ (R01130, EC 1.1.1.205). Catalysed by IMP dehydrogenase: A2G06_06320.
2. Xanthosine 5'-phosphate => GMP. ATP + Xanthosine 5'-phosphate + Ammonia <=> AMP + Diphosphate + GMP (R01230, EC 6.3.5.2). Catalysed by GMP synthase (glutamine-hydrolysing): guaA (A2G06_06325). Alternatively: ATP + Xanthosine 5'-phosphate + L-Glutamine + H2O <=> AMP + Diphosphate + GMP + L-Glutamate (R01231, EC 6.3.5.2). Catalysed by GMP synthase (glutamine-hydrolysing): guaA.
3. GMP <=> GDP. Reaction R00332.
4. GDP <=> GTP. ATP + GDP <=> ADP + GTP (R00330, EC 2.7.4.6). Catalysed by nucleoside-diphosphate kinase: A2G06_11245.

Reaction sequence 3 (genes listed for only part of it)
1. UMP <=> UDP. Reaction R00158.
2. UDP <=> UTP. ATP + UDP <=> ADP + UTP (R00156, EC 2.7.4.6). Catalysed by nucleoside-diphosphate kinase: A2G06_11245.
3. UTP => CTP. ATP + UTP + Ammonia <=> ADP + Orthophosphate + CTP (R00571, EC 6.3.4.2). Catalysed by CTP synthase: pyrG (A2G06_07380). Alternatively: ATP + UTP + L-Glutamine + H2O <=> ADP + Orthophosphate + CTP + L-Glutamate (R00573, EC 6.3.4.2). Catalysed by CTP synthase: pyrG.
4. CTP <=> CDP. ATP + CDP <=> ADP + CTP (R00570, EC 2.7.4.6). Catalysed by nucleoside-diphosphate kinase: A2G06_11245.

Reaction sequence 4 (genes listed for only part of it)
1. ADP => dADP. Reaction R02017.
2. dADP <=> dATP. ATP + dADP <=> ADP + dATP (R01137, EC 2.7.4.6). Catalysed by nucleoside-diphosphate kinase: A2G06_11245.
3. New starting compound: GDP => dGDP. Reaction R02019.
4. dGDP <=> dGTP. ATP + dGDP <=> ADP + dGTP (R01857, EC 2.7.4.6). Catalysed by nucleoside-diphosphate kinase: A2G06_11245.
5. New starting compound: CDP => dCDP. Reaction R02024.
6. dCDP <=> dCTP. ATP + dCDP <=> ADP + dCTP (R02326, EC 2.7.4.6). Catalysed by nucleoside-diphosphate kinase: A2G06_11245.
7. New starting compound: UDP <=> dUDP. Reaction R02018.
8. dUDP <=> dUTP. Reaction R02331 (A2G06_11245), as in step 2 of reaction sequence 1.

Reaction sequence 5 (genes listed for only part of it)
1. AMP => IMP. Reaction R00181.
2. IMP => Inosine. IMP + H2O <=> Inosine + Orthophosphate (R01126, EC 3.1.3.5). Catalysed by 5'-nucleotidase: A2G06_01165; 5'/3'-nucleotidase: A2G06_09370.
3. From the substrate of step 1: AMP => Adenosine. AMP + H2O <=> Adenosine + Orthophosphate (R00183, EC 3.1.3.5). Catalysed by 5'-nucleotidase: A2G06_01165; 5'/3'-nucleotidase: A2G06_09370.
4. Adenosine => Inosine. Adenosine + H2O <=> Inosine + Ammonia (R01560, EC 3.5.4.4). Catalysed by purine-nucleoside/S-methyl-5'-thioadenosine phosphorylase / adenosine deaminase: A2G06_16025.
5. Inosine <=> Hypoxanthine. Inosine + Orthophosphate <=> Hypoxanthine + alpha-D-Ribose 1-phosphate (R01863, EC 2.4.2.1). Catalysed by purine-nucleoside/S-methyl-5'-thioadenosine phosphorylase / adenosine deaminase: A2G06_16025; purine/pyrimidine-nucleoside phosphorylase: A2G06_10290.
6. Hypoxanthine => Xanthine. Reaction R01768 or R01769.
7. Xanthine => Urate. Reaction R02103 or R02107.

Reaction sequence 6 (genes listed for only part of it)
1. IMP => N6-(1,2-Dicarboxyethyl)-AMP. Reaction R01135.
2. N6-(1,2-Dicarboxyethyl)-AMP => AMP. N6-(1,2-Dicarboxyethyl)-AMP <=> Fumarate + AMP (R01083, EC 4.3.2.2). Catalysed by adenylosuccinate lyase: A2G06_08865.
3. AMP <=> ADP. ATP + AMP <=> 2 ADP (R00127, EC 2.7.4.3). Catalysed by adenylate kinase: A2G06_13350.
4. ADP <=> ATP. ATP + NDP <=> ADP + Nucleoside triphosphate (R00331, EC 2.7.4.6). Catalysed by nucleoside-diphosphate kinase: A2G06_11245.

Reaction sequence 7 (genes listed for only part of it)
1. GMP => Guanosine. GMP + H2O <=> Guanosine + Orthophosphate (R01227, EC 3.1.3.5). Catalysed by 5'-nucleotidase: A2G06_01165; 5'/3'-nucleotidase: A2G06_09370.
2. Guanosine <=> Guanine. Guanosine + Orthophosphate <=> Guanine + alpha-D-Ribose 1-phosphate (R02147, EC 2.4.2.1). Catalysed by purine-nucleoside/S-methyl-5'-thioadenosine phosphorylase / adenosine deaminase: A2G06_16025; purine/pyrimidine-nucleoside phosphorylase: A2G06_10290.
3. Guanine => Xanthine. Reaction R01676.
4. Xanthine => Urate. Reaction R02103 or R02107.

Further reactions
- Adenine <=> AMP. AMP + Diphosphate <=> Adenine + 5-Phospho-alpha-D-ribose 1-diphosphate (R00190, EC 2.4.2.7). Catalysed by adenine phosphoribosyltransferase: A2G06_09355.
- Hypoxanthine => IMP. IMP + Diphosphate <=> Hypoxanthine + 5-Phospho-alpha-D-ribose 1-diphosphate (R01132, EC 2.4.2.8). Catalysed by hypoxanthine phosphoribosyltransferase: A2G06_11670.
- dGMP => Deoxyguanosine. dGMP + H2O <=> Deoxyguanosine + Orthophosphate (R01968, EC 3.1.3.5). Catalysed by 5'-nucleotidase: A2G06_01165; 5'/3'-nucleotidase: A2G06_09370.
- Guanine => GMP. GMP + Diphosphate <=> Guanine + 5-Phospho-alpha-D-ribose 1-diphosphate (R01229, EC 2.4.2.8). Catalysed by hypoxanthine phosphoribosyltransferase: A2G06_11670.
- Uracil => UMP. UMP + Diphosphate <=> Uracil + 5-Phospho-alpha-D-ribose 1-diphosphate (R00966, EC 2.4.2.9). Catalysed by uracil phosphoribosyltransferase: upp (A2G06_12010); pyrimidine operon attenuation protein / uracil phosphoribosyltransferase: A2G06_10545.
- UMP => Uridine. UMP + H2O <=> Uridine + Orthophosphate (R00963, EC 3.1.3.5). Catalysed by 5'-nucleotidase: A2G06_01165; 5'/3'-nucleotidase: A2G06_09370.
- Uridine <=> Uracil. Uridine + Orthophosphate <=> Uracil + alpha-D-Ribose 1-phosphate (R01876, EC 2.4.2.2, 2.4.2.3). Catalysed by uridine phosphorylase: A2G06_08715; purine/pyrimidine-nucleoside phosphorylase: A2G06_10290.
- CMP => Cytidine. CMP + H2O <=> Cytidine + Orthophosphate (R00511, EC 3.1.3.5). Catalysed by 5'-nucleotidase: A2G06_01165; 5'/3'-nucleotidase: A2G06_09370.
- CMP <=> CDP. ATP + CMP <=> ADP + CDP (R00512, EC 2.7.4.25). Catalysed by CMP/dCMP kinase: A2G06_04540.
- Cytidine <=> Cytosine. Cytidine + Orthophosphate <=> Cytosine + alpha-D-Ribose 1-phosphate (R02296, EC 2.4.2.2). Catalysed by purine/pyrimidine-nucleoside phosphorylase: A2G06_10290.
- dCMP => dUMP. dCMP + H2O <=> dUMP + Ammonia (R01663, EC 3.5.4.12). Catalysed by dCMP deaminase: A2G06_08610.
- dUMP => dUDP. ATP + dUMP <=> ADP + dUDP (R02098, EC 2.7.4.9). Catalysed by dTMP kinase: A2G06_06175, A2G06_15440.
- dUMP => Deoxyuridine. dUMP + H2O <=> Deoxyuridine + Orthophosphate (R02102, EC 3.1.3.5). Catalysed by 5'-nucleotidase: A2G06_01165; 5'/3'-nucleotidase: A2G06_09370.
- dCMP => Deoxycytidine. dCMP + H2O <=> Deoxycytidine + Orthophosphate (R01664, EC 3.1.3.5). Catalysed by 5'-nucleotidase: A2G06_01165; 5'/3'-nucleotidase: A2G06_09370.
- dCMP <=> dCDP. ATP + dCMP <=> ADP + dCDP (R01665, EC 2.7.4.25). Catalysed by CMP/dCMP kinase: A2G06_04540.
- dTMP => Thymidine. dTMP + H2O <=> Thymidine + Orthophosphate (R01569, EC 3.1.3.5). Catalysed by 5'-nucleotidase: A2G06_01165; 5'/3'-nucleotidase: A2G06_09370.
- Thymidine <=> Thymine. Thymidine + Orthophosphate <=> Thymine + 2-Deoxy-D-ribose 1-phosphate (R01570, EC 2.4.2.2). Catalysed by purine/pyrimidine-nucleoside phosphorylase: A2G06_10290.
- dTTP => dTMP. dTTP + H2O <=> dTMP + Diphosphate (R11323, EC 3.6.1.9). Catalysed by nucleoside triphosphate diphosphatase: A2G06_10940.
- Adenosine <=> Adenine. Adenosine + Orthophosphate <=> Adenine + alpha-D-Ribose 1-phosphate (R01561, EC 2.4.2.1). Catalysed by purine-nucleoside/S-methyl-5'-thioadenosine phosphorylase / adenosine deaminase: A2G06_16025; purine/pyrimidine-nucleoside phosphorylase: A2G06_10290.
- Xanthine => Xanthosine 5'-phosphate. Xanthosine 5'-phosphate + Diphosphate <=> Xanthine + 5-Phospho-alpha-D-ribose 1-diphosphate (R02142, EC 2.4.2.8). Catalysed by hypoxanthine phosphoribosyltransferase: A2G06_11670.
- Xanthosine 5'-phosphate => Xanthosine. Xanthosine 5'-phosphate + H2O <=> Xanthosine + Orthophosphate (R02719, EC 3.1.3.5). Catalysed by 5'-nucleotidase: A2G06_01165; 5'/3'-nucleotidase: A2G06_09370.
- Xanthosine <=> Xanthine. Xanthosine + Orthophosphate <=> Xanthine + alpha-D-Ribose 1-phosphate (R02297, EC 2.4.2.1). Catalysed by purine/pyrimidine-nucleoside phosphorylase: A2G06_10290.
- ATP => AMP. ATP + H2O <=> AMP + Diphosphate (R00087, EC 3.6.1.9). Catalysed by nucleoside triphosphate diphosphatase: A2G06_10940.
- ATP => dATP. ATP + Formate <=> dATP + CO2 + H2O (R11634, EC 1.1.98.6). Catalysed by ribonucleoside-triphosphate reductase (formate): A2G06_15490.
- GTP => GMP. GTP + H2O <=> GMP + Diphosphate (R00426, EC 3.6.1.9). Catalysed by nucleoside triphosphate diphosphatase: A2G06_10940.
- GTP => dGTP. GTP + Formate <=> dGTP + CO2 + H2O (R11633, EC 1.1.98.6). Catalysed by ribonucleoside-triphosphate reductase (formate): A2G06_15490.
- UTP => UMP. UTP + H2O <=> UMP + Diphosphate (R00662, EC 3.6.1.9). Catalysed by nucleoside triphosphate diphosphatase: A2G06_10940.
- UTP => dUTP. UTP + Formate <=> dUTP + CO2 + H2O (R11635, EC 1.1.98.6). Catalysed by ribonucleoside-triphosphate reductase (formate): A2G06_15490.
- CTP => CMP. CTP + H2O <=> CMP + Diphosphate (R00515, EC 3.6.1.9). Catalysed by nucleoside triphosphate diphosphatase: A2G06_10940.
- CTP => dCTP. CTP + Formate <=> dCTP + CO2 + H2O (R11636, EC 1.1.98.6). Catalysed by ribonucleoside-triphosphate reductase (formate): A2G06_15490.
- XTP => Xanthosine 5'-phosphate. XTP + H2O <=> Xanthosine 5'-phosphate + Diphosphate (R02720, EC 3.6.1.66). Catalysed by XTP/dITP diphosphohydrolase: A2G06_07945.
- dIDP <=> dITP. ATP + dIDP <=> ADP + dITP (R03530, EC 2.7.4.6). Catalysed by nucleoside-diphosphate kinase: A2G06_11245.
- dITP => 2'-Deoxyinosine 5'-phosphate. dITP + H2O <=> 2'-Deoxyinosine 5'-phosphate + Diphosphate (R03531, EC 3.6.1.66). Catalysed by XTP/dITP diphosphohydrolase: A2G06_07945.
- 2'-Deoxyinosine 5'-phosphate => Deoxyinosine. 2'-Deoxyinosine 5'-phosphate + H2O <=> Deoxyinosine + Orthophosphate (R12958, EC 3.1.3.5). Catalysed by 5'-nucleotidase: A2G06_01165; 5'/3'-nucleotidase: A2G06_09370.
- IDP <=> ITP. ATP + IDP <=> ADP + ITP (R00722, EC 2.7.4.6). Catalysed by nucleoside-diphosphate kinase: A2G06_11245.
- dAMP <=> dADP. ATP + dAMP <=> ADP + dADP (R01547, EC 2.7.4.3). Catalysed by adenylate kinase: A2G06_13350.
- dAMP => Deoxyadenosine. dAMP + H2O <=> Deoxyadenosine + Orthophosphate (R02088, EC 3.1.3.5). Catalysed by 5'-nucleotidase: A2G06_01165; 5'/3'-nucleotidase: A2G06_09370.

The pathway described above: Nucleotide metabolism - Geobacter anodireducens
KEGG pathway gao01232
Class: Pathway map
